De Novo Triacylglycerol Biosynthesis TG(22:5(4Z,7Z,10Z,13Z,16Z)/18:4(6Z,9Z,12Z,15Z)/20:5(5Z,8Z,11Z,14Z,17Z)) (SMP0025595, PW026470)

Organism: Homo sapiens
Category: Metabolic

Summary:
A triglyceride (TG, triacylglycerol, TAG, or triacylglyceride) is an ester derived from glycerol and three fatty acids. Triglycerides are the main constituents of body fat in humans and other animals, as well as vegetable fat. They are also present in the blood to enable the bidirectional transference of adipose fat and blood glucose from the liver, and are a major component of human skin oils. (Wikipedia) De novo biosynthesis of triglycerides is also known as the phosphatidic acid pathway, and it is mainly associated with the liver and adipose tissue. All membrane-localized enzymes are coloured dark green in the image. First, dihydroxyacetone phosphate (or glycerone phosphate) from glycolysis is used by the cytosolic enzyme glycerol-3-phosphate dehydrogenase [NAD(+)] to synthesize sn-glycerol 3-phosphate. Second, the mitochondrial outer membrane enzyme glycerol-3-phosphate acyltransferase esterifies an acyl-group to the sn-1 position of sn-glycerol 3-phosphate to form 1-acyl-sn-glycerol 3-phosphate (lysophosphatidic acid or LPA). The next three steps are localized to the endoplasmic reticulum membrane. The enzyme 1-acyl-sn-glycerol-3-phosphate acyltransferase converts LPA into phosphatidic acid (1,2-diacyl-sn-glycerol 3-phosphate) by esterifying an acyl-group to the sn-2 position of the glycerol backbone. Next, magnesium-dependent phosphatidate phosphatase catalyzes the conversion of phosphatidic acid into diacylglycerol. Last, the enzyme diacylglycerol O-acyltransferase synthesizes triacylglycerol from diacylglycerol and a fatty acyl-CoA.

Steps:
1. NADH + Dihydroxyacetone phosphate + Hydrogen Ion => NAD + Glycerol 3-phosphate; catalyst: Glycerol-3-phosphate dehydrogenase [NAD(+)], cytoplasmic (GPD1)
2. Osbondoyl-CoA + Glycerol 3-phosphate => Coenzyme A + LPA(22:5(4Z,7Z,10Z,13Z,16Z)/0:0); catalyst: Glycerol-3-phosphate acyltransferase 1, mitochondrial (GPAM)
3. LPA(22:5(4Z,7Z,10Z,13Z,16Z)/0:0) + Stearidonoyl-CoA => Coenzyme A + PA(22:5(4Z,7Z,10Z,13Z,16Z)/18:4(6Z,9Z,12Z,15Z)); catalyst: 1-acyl-sn-glycerol-3-phosphate acyltransferase alpha (AGPAT1)
4. Water + PA(22:5(4Z,7Z,10Z,13Z,16Z)/18:4(6Z,9Z,12Z,15Z)) => DG(22:5(4Z,7Z,10Z,13Z,16Z)/18:4(6Z,9Z,12Z,15Z)/0:0) + Phosphate; catalyst: Phosphatidate phosphatase LPIN1 (LPIN1)
5. Eicosapentaenoyl-CoA + DG(22:5(4Z,7Z,10Z,13Z,16Z)/18:4(6Z,9Z,12Z,15Z)/0:0) => Coenzyme A + TG(22:5(4Z,7Z,10Z,13Z,16Z)/18:4(6Z,9Z,12Z,15Z)/20:5(5Z,8Z,11Z,14Z,17Z)); catalyst: Diacylglycerol O-acyltransferase 1 (DGAT1)

Linked pathways:
Glycolysis via Dihydroxyacetone phosphate

Proteins:
Glycerol-3-phosphate acyltransferase 1, mitochondrial (GPAM, Q9HCL2); Glycerol-3-phosphate dehydrogenase [NAD(+)], cytoplasmic (GPD1, P21695); 1-acyl-sn-glycerol-3-phosphate acyltransferase alpha (AGPAT1, Q99943); Diacylglycerol O-acyltransferase 1 (DGAT1, O75907); Phosphatidate phosphatase LPIN1 (LPIN1, Q14693)

Metabolites:
Coenzyme A; DG(22:5(4Z,7Z,10Z,13Z,16Z)/18:4(6Z,9Z,12Z,15Z)/0:0); Dihydroxyacetone phosphate; Eicosapentaenoyl-CoA; Glycerol 3-phosphate; Hydrogen Ion; LPA(22:5(4Z,7Z,10Z,13Z,16Z)/0:0); NAD; NADH; Osbondoyl-CoA; PA(22:5(4Z,7Z,10Z,13Z,16Z)/18:4(6Z,9Z,12Z,15Z)); Phosphate; Stearidonoyl-CoA; TG(22:5(4Z,7Z,10Z,13Z,16Z)/18:4(6Z,9Z,12Z,15Z)/20:5(5Z,8Z,11Z,14Z,17Z)); Water

References:
PMID 18238778, PMID 21873652, PMID 16214399, PMID 8944226, PMID 24549054, PMID 7772607, PMID 14702039, PMID 17974005